De Novo Triacylglycerol Biosynthesis TG(14:0/22:5(7Z,10Z,13Z,16Z,19Z)/22:4(7Z,10Z,13Z,16Z)) (SMP0016888, PW017763)

Organism: Homo sapiens
Category: Metabolic

Reactions and transport:
1. NADH + Dihydroxyacetone phosphate + Hydrogen Ion => NAD + Glycerol 3-phosphate; catalyst: Glycerol-3-phosphate dehydrogenase [NAD(+)], cytoplasmic (GPD1)
2. Tetradecanoyl-CoA + Glycerol 3-phosphate => Coenzyme A + LPA(14:0/0:0); catalyst: Glycerol-3-phosphate acyltransferase 1, mitochondrial (GPAM)
3. Clupanodonoyl-CoA + LPA(14:0/0:0) => Coenzyme A + PA(14:0/22:5(7Z,10Z,13Z,16Z,19Z)); catalyst: 1-acyl-sn-glycerol-3-phosphate acyltransferase alpha (AGPAT1)
4. Water + PA(14:0/22:5(7Z,10Z,13Z,16Z,19Z)) => DG(14:0/22:5(7Z,10Z,13Z,16Z,19Z)/0:0) + Phosphate; catalyst: Phosphatidate phosphatase LPIN1 (LPIN1)
5. DG(14:0/22:5(7Z,10Z,13Z,16Z,19Z)/0:0) + Adrenoyl-CoA => Coenzyme A + TG(14:0/22:5(7Z,10Z,13Z,16Z,19Z)/22:4(7Z,10Z,13Z,16Z)); catalyst: Diacylglycerol O-acyltransferase 1 (DGAT1)

Linked pathways:
Glycolysis via Dihydroxyacetone phosphate

Proteins:
Glycerol-3-phosphate acyltransferase 1, mitochondrial (GPAM, Q9HCL2); Glycerol-3-phosphate dehydrogenase [NAD(+)], cytoplasmic (GPD1, P21695); 1-acyl-sn-glycerol-3-phosphate acyltransferase alpha (AGPAT1, Q99943); Diacylglycerol O-acyltransferase 1 (DGAT1, O75907); Phosphatidate phosphatase LPIN1 (LPIN1, Q14693)

Metabolites:
Adrenoyl-CoA; Clupanodonoyl-CoA; Coenzyme A; DG(14:0/22:5(7Z,10Z,13Z,16Z,19Z)/0:0); Dihydroxyacetone phosphate; Glycerol 3-phosphate; Hydrogen Ion; LPA(14:0/0:0); NAD; NADH; PA(14:0/22:5(7Z,10Z,13Z,16Z,19Z)); Phosphate; TG(14:0/22:5(7Z,10Z,13Z,16Z,19Z)/22:4(7Z,10Z,13Z,16Z)); Tetradecanoyl-CoA; Water

Summary:
A triglyceride (TG, triacylglycerol, TAG, or triacylglyceride) is an ester derived from glycerol and three fatty acids. Triglycerides are the main constituents of body fat in humans and other animals, as well as vegetable fat. They are also present in the blood to enable the bidirectional transference of adipose fat and blood glucose from the liver, and are a major component of human skin oils. (Wikipedia) De novo biosynthesis of triglycerides is also known as the phosphatidic acid pathway, and it is mainly associated with the liver and adipose tissue. All membrane-localized enzymes are coloured dark green in the image. First, dihydroxyacetone phosphate (or glycerone phosphate) from glycolysis is used by the cytosolic enzyme glycerol-3-phosphate dehydrogenase [NAD(+)] to synthesize sn-glycerol 3-phosphate. Second, the mitochondrial outer membrane enzyme glycerol-3-phosphate acyltransferase esterifies an acyl-group to the sn-1 position of sn-glycerol 3-phosphate to form 1-acyl-sn-glycerol 3-phosphate (lysophosphatidic acid or LPA). The next three steps are localized to the endoplasmic reticulum membrane. The enzyme 1-acyl-sn-glycerol-3-phosphate acyltransferase converts LPA into phosphatidic acid (1,2-diacyl-sn-glycerol 3-phosphate) by esterifying an acyl-group to the sn-2 position of the glycerol backbone. Next, magnesium-dependent phosphatidate phosphatase catalyzes the conversion of phosphatidic acid into diacylglycerol. Last, the enzyme diacylglycerol O-acyltransferase synthesizes triacylglycerol from diacylglycerol and a fatty acyl-CoA.

References:
PMID 18238778, PMID 21873652, PMID 16214399, PMID 8944226, PMID 24549054, PMID 7772607, PMID 14702039, PMID 17974005